One subsystem of AGORA2 Lactobacillus crispatus FB049 03, a genome-scale metabolic model of Lactobacillus crispatus FB049 03, version 2.01: 7 reactions and 10 genes.
Reactions are grouped by the subsystem they have in other AGORA2 strains.

1. 4-hydroxy-tetrahydrodipicolinate synthase
   L-Aspartate 4-semialdehyde + Pyruvate ⇌ 4-hydroxy-tetrahydrodipicolinate + H2O + H+  (cytoplasm)
   Genes: 883094.3.81.peg

2. 4-hydroxy-tetrahydrodipicolinate reductase
   4-hydroxy-tetrahydrodipicolinate + H+ + NADH ⇌ H2O + NAD+ + 2,3,4,5-Tetrahydrodipicolinate  (cytoplasm)
   Genes: 883094.3.80.peg

3. L,L-diaminopimelate aminotransferase (irreversible)
   L-glutamate + H2O + H+ + 2,3,4,5-Tetrahydrodipicolinate → LL-2,6-Diaminoheptanedioate + 2-Oxoglutarate  (cytoplasm)
   Genes: 883094.3.83.peg

4. diaminopimelate epimerase, EC 5.1.1.7
   LL-2,6-Diaminoheptanedioate ⇌ meso-2,6-Diaminoheptanedioate  (cytoplasm)
   Genes: HMPREF9250_RS00440 or WP_005718898.1
   MetaNetX MNXR1432

5. Acetyl-L,L-diaminopimelate aminotransferase, EC 2.6.1.-
   2-Oxoglutarate + N6-Acetyl-LL-2,6-diaminoheptanedioate ⇌ N Acetyl L 2 amino 6 oxopimelate + L-glutamate  (cytoplasm)
   Genes: 883094.3.1526.peg or 883094.3.82.peg
   MetaNetX MNXR36038

6. Lysine biosynthesis AAA pathway 2/AcetylCoA to Lysine
   N2-Acetyl-L-aminoadipyl-delta-phosphate + NADPH → N2-Acetyl-L-aminoadipate semialdehyde + NADP+ + phosphate  (cytoplasm)
   Genes: HMPREF9250_RS00400 or WP_005728103.1
   MetaNetX MNXR22677

7. N-acetyl-L,L-diaminopimelate deacetylase irreversible
   H2O + N6-Acetyl-LL-2,6-diaminoheptanedioate → LL-2,6-Diaminoheptanedioate + Acetate  (cytoplasm)
   Genes: 883094.3.86_17.peg

Subsystem: Lysine metabolism